Pathway: Ribosome biogenesis in eukaryotes - Mycobacterium tuberculosis HKBS1
KEGG pathway mtq03008
Organism: Mycobacterium tuberculosis HKBS1 (Prokaryotes > Bacteria > Actinomycetota > Mycobacterium)
Projected from a reference pathway through KEGG orthologs, so not all of it need apply to this organism.
Class: Genetic Information Processing > Translation

Ribosomes are the cellular factories responsible for making proteins. In eukaryotes, ribosome biogenesis involves the production and correct assembly of four rRNAs and about 80 ribosomal proteins. It requires hundreds of factors not present in the mature particle. In the absence of these proteins, ribosome biogenesis is stalled and cell growth is terminated even under optimal growth conditions. The primary pre-rRNA transcript is assembled into the 90S pre-ribosome, which contains both 40S and 60S assembly factors. Within this complex, the pre-rRNA is cleaved. pre-60S ribosomes are subjected to several sequential processing steps in the nucleoplasm involving numerous assembly intermediates before it is exported to the cytoplasm and matured into the 60S ribosomal subunit. The pre-40S ribosome is matured to the small ribosomal subunit in the cytoplasm by cleavage.

## Genes
- rnc (HKBS1_3078): ribonuclease III [K03685; EC 3.1.26.3]
- orn (HKBS1_2658): oligoribonuclease [K13288; EC 3.1.-.-]
